One subsystem of GCA_900637515.1 (dienerlab/2026_strain_course), a genome-scale metabolic model of an organism or community that the file does not name: 3 reactions and 1 gene.

1. 3-oxoadipate:NAD+ oxidoreductase, EC 1.3.1.32
   H+ + NADH + Maleylacetate => NAD + 3-Oxoadipate  (cytosol)
   Genes: LR134375_1_1434
   KEGG R02988; MetaNetX MNXR107871

2. 3-oxoadipate:NADP+ oxidoreductase, EC 1.3.1.32
   H+ + NADPH + Maleylacetate => NADP + 3-Oxoadipate  (cytosol)
   Genes: LR134375_1_1434
   KEGG R02989; MetaNetX MNXR107872

3. maleylacetate reductase, EC 1.3.1.32
   H+ + NADH + 5-Methylmaleylacetate => NAD + 2-Methyl-3-oxoadipate  (cytosol)
   Genes: LR134375_1_1434

Subsystem: gamma-resorcylate degradation II